Cardiolipin Biosynthesis CL(11:0/11:0/15:0/15:0) (PW184232)

Organism: Homo sapiens
Category: Metabolic

Description
Cardiolipin (CL) is an important component of the inner mitochondrial membrane where it constitutes about 20% of the total lipid composition. It is essential for the optimal function of numerous enzymes that are involved in mitochondrial energy metabolism (Wikipedia). Cardiolipin biosynthesis occurs mainly in the mitochondria, but there also exists an alternative synthesis route for CDP-diacylglycerol that takes place in the endoplasmic reticulum. This second route may supplement this pathway. All membrane-localized enzymes are coloured dark green in the image. First, dihydroxyacetone phosphate (or glycerone phosphate) from glycolysis is used by the cytosolic enzyme glycerol-3-phosphate dehydrogenase [NAD(+)] to synthesize sn-glycerol 3-phosphate. Second, the mitochondrial outer membrane enzyme glycerol-3-phosphate acyltransferase esterifies an acyl-group to the sn-1 position of sn-glycerol 3-phosphate to form 1-acyl-sn-glycerol 3-phosphate (lysophosphatidic acid or LPA). Third, the enzyme 1-acyl-sn-glycerol-3-phosphate acyltransferase converts LPA into phosphatidic acid (PA or 1,2-diacyl-sn-glycerol 3-phosphate) by esterifying an acyl-group to the sn-2 position of the glycerol backbone. PA is then transferred to the inner mitochondrial membrane to continue cardiolipin synthesis. Fourth, magnesium-dependent phosphatidate cytidylyltransferase catalyzes the conversion of PA into CDP-diacylglycerol. Fifth, CDP-diacylglycerol--glycerol-3-phosphate 3-phosphatidyltransferase synthesizes phosphatidylglycerophosphate (PGP). Sixth, phosphatidylglycerophosphatase and protein-tyrosine phosphatase dephosphorylates PGP to form phosphatidylglycerol (PG). Last, cardiolipin synthase catalyzes the synthesis of cardiolipin by transferring a phosphatidyl group from a second CDP-diacylglycerol to PG. It requires a divalent metal cation cofactor.

Reactions among these elements
1. Dihydroxyacetone phosphate + NADH => Glycerol 3-phosphate + NAD; enzyme: Glycerol-3-phosphate dehydrogenase [NAD(+)], cytoplasmic (GPD1)

Proteins
Glycerol-3-phosphate dehydrogenase [NAD(+)], cytoplasmic (GPD1, P21695); 1-Acyl-sn-glycerol-3-phosphate acyltransferase epsilon (AGPAT5, Q9NUQ2); Phosphatidate cytidylyltransferase 2 (CDS2, O95674); CDP-diacylglycerol--glycerol-3-phosphate 3-phosphatidyltransferase, mitochondrial (PGS1, Q32NB8); Phosphatidylglycerophosphatase and protein-tyrosine phosphatase 1 (PTPMT1, Q8WUK0); Cardiolipin synthase (CRLS1, Q9UJA2); Glycerol-3-phosphate acyltransferase

Genes in the diagram
GPAM

Metabolites
CDP-DG(15:0/15:0); Coenzyme A; Cytidine monophosphate; Cytidine triphosphate; Dihydroxyacetone phosphate; Glycerol 3-phosphate; Hydrogen Ion; NAD; NADH; PG(16:0/16:0); Phosphate; Pyrophosphate; Undecanoyl-CoA; Water

References
PMID 16678169, PMID 21173190, PMID 22409430, PMID 18238778, PMID 16460752